Organism: Bos taurus
Category: Metabolic

## Summary
A triglyceride (TG, triacylglycerol, TAG, or triacylglyceride) is an ester derived from glycerol and three fatty acids. Triglycerides are the main constituents of body fat in humans and other animals, as well as vegetable fat. They are also present in the blood to enable the bidirectional transference of adipose fat and blood glucose from the liver, and are a major component of human skin oils (Wikipedia). De novo biosynthesis of triglycerides is also known as the phosphatidic acid pathway, and it is mainly associated with the liver and adipose tissue. All membrane-localized enzymes are coloured dark green in the image. First, dihydroxyacetone phosphate (or glycerone phosphate) from glycolysis is used by the cytosolic enzyme glycerol-3-phosphate dehydrogenase [NAD(+)] to synthesize sn-glycerol 3-phosphate. Second, the mitochondrial outer membrane enzyme glycerol-3-phosphate acyltransferase esterifies an acyl-group to the sn-1 position of sn-glycerol 3-phosphate to form 1-acyl-sn-glycerol 3-phosphate (lysophosphatidic acid or LPA). The next three steps are localized to the endoplasmic reticulum membrane. The enzyme 1-acyl-sn-glycerol-3-phosphate acyltransferase converts LPA into phosphatidic acid (1,2-diacyl-sn-glycerol 3-phosphate) by esterifying an acyl-group to the sn-2 position of the glycerol backbone. Next, magnesium-dependent phosphatidate phosphatase catalyzes the conversion of phosphatidic acid into diacylglycerol. Last, the enzyme diacylglycerol O-acyltransferase synthesizes triacylglycerol from diacylglycerol and a fatty acyl-CoA.

## Proteins
Glycerol-3-phosphate dehydrogenase [NAD(+)], cytoplasmic (GPD1, Q5EA88); Dihydroxyacetone phosphate acyltransferase (GNPAT, A4IF87); Lipin 1 (LPIN1, E1BPE8); Diacylglycerol O-acyltransferase 1 (DGAT1, Q8MK44); 1-acyl-sn-glycerol-3-phosphate acyltransferase alpha (AGPAT1, Q95JH2)

## Metabolites
Coenzyme A; DG(18:1(11Z)/18:1(11Z)/0:0); Dihydroxyacetone phosphate; Eicosatetraenoyl-CoA; Glycerol 3-phosphate; Hydrogen Ion; LPA(18:1(11Z)/0:0); NAD; NADH; PA(18:1(11Z)/18:1(11Z)); Phosphate; TG(18:1(11Z)/18:1(11Z)/20:4(8Z,11Z,14Z,17Z)); Water; cis-Vaccenoyl-CoA

## Steps
1. NADH + Dihydroxyacetone phosphate + Hydrogen Ion => NAD + Glycerol 3-phosphate; catalysed by Glycerol-3-phosphate dehydrogenase [NAD(+)], cytoplasmic (GPD1)
2. Glycerol 3-phosphate + cis-Vaccenoyl-CoA => Coenzyme A + LPA(18:1(11Z)/0:0); catalysed by Dihydroxyacetone phosphate acyltransferase (GNPAT)
3. Transport: LPA(18:1(11Z)/0:0) [Mitochondrial Outer Membrane] => LPA(18:1(11Z)/0:0) [Endoplasmic Reticulum Membrane]
4. LPA(18:1(11Z)/0:0) + cis-Vaccenoyl-CoA => Coenzyme A + PA(18:1(11Z)/18:1(11Z)); catalysed by 1-acyl-sn-glycerol-3-phosphate acyltransferase alpha (AGPAT1)
5. Water + PA(18:1(11Z)/18:1(11Z)) => Phosphate + DG(18:1(11Z)/18:1(11Z)/0:0); catalysed by Lipin 1 (LPIN1)
6. Eicosatetraenoyl-CoA + DG(18:1(11Z)/18:1(11Z)/0:0) => Coenzyme A + TG(18:1(11Z)/18:1(11Z)/20:4(8Z,11Z,14Z,17Z)); catalysed by Diacylglycerol O-acyltransferase 1 (DGAT1)

## Linked pathways
Glycolysis via Dihydroxyacetone phosphate

Pathway: De Novo Triacylglycerol Biosynthesis TG(18:1(11Z)/18:1(11Z)/20:4(8Z,11Z,14Z,17Z)) (SMP0074861, PW075877)